One subsystem of AGORA2 Escherichia coli PA8, a genome-scale metabolic model of Escherichia coli PA8, version 2.01: 25 reactions and 20 genes.

1. 5-dehydro-D-gluconate reductase, EC 1.1.1.69
   5-Dehydro-D-gluconate + H+ + NADPH ⇌ D-gluconate + NADP+  (cytosol)

2. gluconokinase, EC 2.7.1.12
   ATP + D-gluconate → 6-Phospho-D-gluconate + ADP + H+  (cytosol)
   Genes: ECPA8_RS03970

3. 6-phosphogluconate dehydratase, EC 4.2.1.12
   6-Phospho-D-gluconate → 2-Dehydro-3-deoxy-D-gluconate 6-phosphate + H2O  (cytosol)
   Genes: 1005492.3.2497_2.peg

4. 2-dehydro-3-deoxy-phosphogluconate aldolase, EC 4.1.2.14
   2-Dehydro-3-deoxy-D-gluconate 6-phosphate → Glyceraldehyde 3-phosphate + Pyruvate  (cytosol)

5. 2-Deoxy-D-ribose-5-phosphate acetaldehyde-lyase, EC 4.1.2.4
   2-deoxy-D-ribose 5-phosphate(2-) ⇌ Acetaldehyde + Glyceraldehyde 3-phosphate  (cytosol)
   Genes: ECPA8_RS22415

6. Transaldolase, EC 2.2.1.2
   Glyceraldehyde 3-phosphate + Sedoheptulose 7-phosphate ⇌ D-Erythrose 4-phosphate + D-Fructose 6-phosphate  (cytosol)
   Genes: 1005492.3.317_41.peg or 1005492.3.3447_41.peg

7. Sedoheptulose 1,7-bisphosphate D-glyceraldehyde-3-phosphate-lyase, EC 4.1.2.13
   Sedoheptulose 1,7-bisphosphate ⇌ Dihydroxyacetone phosphate + D-Erythrose 4-phosphate  (cytosol)
   Genes: (ECPA8_RS30660 or ECPA8_RS06180) or ECPA8_RS11180

8. Transketolase, EC 2.2.1.1
   D-Erythrose 4-phosphate + D-xylulose 5-phosphate(2-) ⇌ D-Fructose 6-phosphate + Glyceraldehyde 3-phosphate  (cytosol)
   Genes: 1005492.3.3448_42.peg or 1005492.3.3990_42.peg

9. Transketolase, EC 2.2.1.1
   alpha-D-Ribose 5-phosphate + D-xylulose 5-phosphate(2-) ⇌ Glyceraldehyde 3-phosphate + Sedoheptulose 7-phosphate  (cytosol)
   Genes: 1005492.3.3448_42.peg or 1005492.3.3990_42.peg

10. ATPSedoheptulose 7-phosphate 1-phosphotransferase, EC 2.7.1.11
   ATP + Sedoheptulose 7-phosphate → ADP + H+ + Sedoheptulose 1,7-bisphosphate  (cytosol)
   Genes: ECPA8_RS01650

11. Phosphogluconate Dehydrogenase, EC 1.1.1.351, 1.1.1.44
   6-Phospho-D-gluconate + NADP+ → CO2 + NADPH + D-ribulose 5-phosphate(2-)  (cytosol)
   Genes: 1005492.3.1493_18.peg

12. Ribulose 5-Phosphate 3-Epimerase, EC 5.1.3.1
   D-ribulose 5-phosphate(2-) ⇌ D-xylulose 5-phosphate(2-)  (cytosol)
   Genes: ECPA8_RS04245

13. Ribose-5-Phosphate Isomerase, EC 5.3.1.6
   alpha-D-Ribose 5-phosphate ⇌ D-ribulose 5-phosphate(2-)  (cytosol)

14. Deoxyribokinase, EC 2.7.1.15
   ATP + 2-deoxy-D-ribose → 2-deoxy-D-ribose 5-phosphate(2-) + ADP + H+  (cytosol)
   Genes: ECPA8_RS02410

15. 2-Deoxy-D-Ribose 1-Phosphate 1, 5-Phosphomutase Ec:5.4.2.7
   2-Deoxy-D-ribose 1-phosphate ⇌ 2-deoxy-D-ribose 5-phosphate(2-)  (cytosol)
   Genes: ECPA8_RS22405

16. glucose 6-phosphate dehydrogenase
   D-Glucose 6-phosphate + NADP+ → 6-phospho-D-glucono-1,5-lactone + H+ + NADPH  (cytosol)
   Genes: ECPA8_RS12710

17. 6-Phosphogluconolactonase, EC 3.1.1.31
   6-phospho-D-glucono-1,5-lactone + H2O → 6-Phospho-D-gluconate + H+  (cytosol)
   Genes: 1005492.3.1165_32.peg

18. Glucose dehydrogenase (ubiquinone-8 as acceptor), periplasmatic
   D-glucose [periplasm] + H2O [periplasm] + Ubiquinone-8 [cytosol] → D-gluconate [periplasm] + H+ [periplasm] + Ubiquinol-8 [cytosol]

19. L-idonate 5-dehydrogenase, EC 1.1.1.264
   5-Dehydro-D-gluconate + H+ + NADH ⇌ L-Idonate + NAD+  (cytosol)

20. Phosphopentomutase, EC 5.4.2.-, 5.4.2.2, 5.4.2.7
   alpha-D-Ribose 1-phosphate ⇌ alpha-D-Ribose 5-phosphate  (cytosol)
   Genes: ECPA8_RS22405

21. Phosphoribosylpyrophosphate Synthetase, EC 2.7.6.1
   ATP + alpha-D-Ribose 5-phosphate ⇌ AMP + H+ + 5-Phospho-alpha-D-ribose 1-diphosphate  (cytosol)
   Genes: ECPA8_RS15695

22. Ribokinase, EC 2.7.1.15
   ATP + D-ribose → ADP + H+ + alpha-D-Ribose 5-phosphate  (cytosol)
   Genes: ECPA8_RS02410

23. D-Ribulokinase, EC 2.7.1.47
   ATP + D-ribulose → ADP + H+ + D-ribulose 5-phosphate(2-)  (cytosol)
   Genes: ECPA8_RS22000

24. L-ribulokinase (L-ribulose), EC 2.7.1.16
   ATP + L-Ribulose → ADP + H+ + L-Ribulose 5-phosphate  (cytosol)
   Genes: ECPA8_RS22000

25. Xylulokinase, EC 2.7.1.17
   ATP + D-xylulose → ADP + H+ + D-xylulose 5-phosphate(2-)  (cytosol)
   Genes: ECPA8_RS23225

Genes: ECPA8_RS02410, ECPA8_RS22415, 1005492.3.2497_2.peg, ECPA8_RS30660, ECPA8_RS06180, ECPA8_RS11180, ECPA8_RS12710, 1005492.3.1493_18.peg, ECPA8_RS03970, ECPA8_RS01650, 1005492.3.1165_32.peg, ECPA8_RS22405, ECPA8_RS15695, ECPA8_RS22000, ECPA8_RS04245, 1005492.3.317_41.peg, 1005492.3.3447_41.peg, 1005492.3.3448_42.peg, 1005492.3.3990_42.peg, ECPA8_RS23225

Subsystem: Pentose phosphate pathway